A KEGG organism pathway
Organism: Varroa jacobsoni (Eukaryotes > Animals > other Arthropods > Chelicerates)
The steps and any description are KEGG's general ones. This genome's genes are matched to them by orthology.

## Reaction sequence 1
(1) Acetyl-[acyl-carrier protein] + Malonyl-[acyl-carrier protein] => Acetoacetyl-[acp]. Acetyl-[acyl-carrier protein] + Malonyl-[acyl-carrier protein] <=> Acetoacetyl-[acp] + CO2 + Acyl-carrier protein (R04355, EC 2.3.1.179, 2.3.1.85). Catalysed by fatty acid synthase, animal type: 111268914, 111268918; 3-oxoacyl-[acyl-carrier-protein] synthase II: 111260409, 111273359.
(2) Acetoacetyl-[acp] => (3R)-3-Hydroxybutanoyl-[acyl-carrier protein]. (3R)-3-Hydroxybutanoyl-[acyl-carrier protein] + NADP+ <=> Acetoacetyl-[acp] + NADPH + H+ (R04533, EC 2.3.1.85, 1.1.1.-). Catalysed by fatty acid synthase, animal type: 111268914, 111268918; carbonyl reductase 4 / 3-oxoacyl-[acyl-carrier protein] reductase beta subunit: 111268814.
(3) (3R)-3-Hydroxybutanoyl-[acyl-carrier protein] => But-2-enoyl-[acyl-carrier protein]. (3R)-3-Hydroxybutanoyl-[acyl-carrier protein] <=> But-2-enoyl-[acyl-carrier protein] + H2O (R04428, EC 2.3.1.85). Catalysed by fatty acid synthase, animal type: 111268914, 111268918.
(4) But-2-enoyl-[acyl-carrier protein] => Butyryl-[acp]. Butyryl-[acp] + NADP+ <=> But-2-enoyl-[acyl-carrier protein] + NADPH + H+ (R04430, EC 2.3.1.85, 1.3.1.-). Catalysed by fatty acid synthase, animal type: 111268914, 111268918; mitochondrial enoyl-[acyl-carrier protein] reductase / trans-2-enoyl-CoA reductase: 111268616.
(5) Butyryl-[acp] + Malonyl-[acyl-carrier protein] => 3-Oxohexanoyl-[acp]. Butyryl-[acp] + Malonyl-[acyl-carrier protein] <=> 3-Oxohexanoyl-[acp] + CO2 + Acyl-carrier protein (R04952, EC 2.3.1.179, 2.3.1.85). Catalysed by fatty acid synthase, animal type: 111268914, 111268918; 3-oxoacyl-[acyl-carrier-protein] synthase II: 111260409, 111273359.
(6) 3-Oxohexanoyl-[acp] => (3R)-3-Hydroxyhexanoyl-[acyl-carrier protein]. (3R)-3-Hydroxyhexanoyl-[acyl-carrier protein] + NADP+ <=> 3-Oxohexanoyl-[acp] + NADPH + H+ (R04953, EC 2.3.1.85, 1.1.1.-). Catalysed by fatty acid synthase, animal type: 111268914, 111268918; carbonyl reductase 4 / 3-oxoacyl-[acyl-carrier protein] reductase beta subunit: 111268814.
(7) (3R)-3-Hydroxyhexanoyl-[acyl-carrier protein] => trans-Hex-2-enoyl-[acp]. (3R)-3-Hydroxyhexanoyl-[acyl-carrier protein] <=> trans-Hex-2-enoyl-[acp] + H2O (R04954, EC 2.3.1.85). Catalysed by fatty acid synthase, animal type: 111268914, 111268918.
(8) trans-Hex-2-enoyl-[acp] => Hexanoyl-[acp]. Hexanoyl-[acp] + NADP+ <=> trans-Hex-2-enoyl-[acp] + NADPH + H+ (R04956, EC 2.3.1.85, 1.3.1.-). Catalysed by fatty acid synthase, animal type: 111268914, 111268918; mitochondrial enoyl-[acyl-carrier protein] reductase / trans-2-enoyl-CoA reductase: 111268616.
(9) Hexanoyl-[acp] + Malonyl-[acyl-carrier protein] => 3-Oxooctanoyl-[acp]. Hexanoyl-[acp] + Malonyl-[acyl-carrier protein] <=> 3-Oxooctanoyl-[acp] + CO2 + Acyl-carrier protein (R04957, EC 2.3.1.179, 2.3.1.85). Catalysed by fatty acid synthase, animal type: 111268914, 111268918; 3-oxoacyl-[acyl-carrier-protein] synthase II: 111260409, 111273359.
(10) 3-Oxooctanoyl-[acp] => (3R)-3-Hydroxyoctanoyl-[acyl-carrier protein]. (3R)-3-Hydroxyoctanoyl-[acyl-carrier protein] + NADP+ <=> 3-Oxooctanoyl-[acp] + NADPH + H+ (R04536, EC 2.3.1.85, 1.1.1.-). Catalysed by fatty acid synthase, animal type: 111268914, 111268918; carbonyl reductase 4 / 3-oxoacyl-[acyl-carrier protein] reductase beta subunit: 111268814.
(11) (3R)-3-Hydroxyoctanoyl-[acyl-carrier protein] => trans-Oct-2-enoyl-[acp]. (3R)-3-Hydroxyoctanoyl-[acyl-carrier protein] <=> trans-Oct-2-enoyl-[acp] + H2O (R04537, EC 2.3.1.85). Catalysed by fatty acid synthase, animal type: 111268914, 111268918.
(12) trans-Oct-2-enoyl-[acp] => Octanoyl-[acp]. Octanoyl-[acp] + NADP+ <=> trans-Oct-2-enoyl-[acp] + NADPH + H+ (R04959, EC 2.3.1.85, 1.3.1.-). Catalysed by fatty acid synthase, animal type: 111268914, 111268918; mitochondrial enoyl-[acyl-carrier protein] reductase / trans-2-enoyl-CoA reductase: 111268616.
(13) Octanoyl-[acp] + Malonyl-[acyl-carrier protein] => 3-Oxodecanoyl-[acp]. Octanoyl-[acp] + Malonyl-[acyl-carrier protein] <=> 3-Oxodecanoyl-[acp] + CO2 + Acyl-carrier protein (R04960, EC 2.3.1.179, 2.3.1.85). Catalysed by fatty acid synthase, animal type: 111268914, 111268918; 3-oxoacyl-[acyl-carrier-protein] synthase II: 111260409, 111273359.
(14) 3-Oxodecanoyl-[acp] => (3R)-3-Hydroxydecanoyl-[acyl-carrier protein]. (3R)-3-Hydroxydecanoyl-[acyl-carrier protein] + NADP+ <=> 3-Oxodecanoyl-[acp] + NADPH (R04534, EC 2.3.1.85, 1.1.1.-). Catalysed by fatty acid synthase, animal type: 111268914, 111268918; carbonyl reductase 4 / 3-oxoacyl-[acyl-carrier protein] reductase beta subunit: 111268814.
(15) (3R)-3-Hydroxydecanoyl-[acyl-carrier protein] => trans-Dec-2-enoyl-[acp]. (3R)-3-Hydroxydecanoyl-[acyl-carrier protein] <=> trans-Dec-2-enoyl-[acp] + H2O (R04535, EC 2.3.1.85). Catalysed by fatty acid synthase, animal type: 111268914, 111268918.
(16) trans-Dec-2-enoyl-[acp] => Decanoyl-[acp]. Decanoyl-[acp] + NADP+ <=> trans-Dec-2-enoyl-[acp] + NADPH + H+ (R04962, EC 2.3.1.85, 1.3.1.-). Catalysed by fatty acid synthase, animal type: 111268914, 111268918; mitochondrial enoyl-[acyl-carrier protein] reductase / trans-2-enoyl-CoA reductase: 111268616.
(17) Decanoyl-[acp] + Malonyl-[acyl-carrier protein] => 3-Oxododecanoyl-[acp]. Decanoyl-[acp] + Malonyl-[acyl-carrier protein] <=> 3-Oxododecanoyl-[acp] + CO2 + Acyl-carrier protein (R04963, EC 2.3.1.179, 2.3.1.85). Catalysed by fatty acid synthase, animal type: 111268914, 111268918; 3-oxoacyl-[acyl-carrier-protein] synthase II: 111260409, 111273359.
(18) 3-Oxododecanoyl-[acp] => (3R)-3-Hydroxydodecanoyl-[acyl-carrier protein]. (3R)-3-Hydroxydodecanoyl-[acyl-carrier protein] + NADP+ <=> 3-Oxododecanoyl-[acp] + NADPH + H+ (R04964, EC 2.3.1.85, 1.1.1.-). Catalysed by fatty acid synthase, animal type: 111268914, 111268918; carbonyl reductase 4 / 3-oxoacyl-[acyl-carrier protein] reductase beta subunit: 111268814.
(19) (3R)-3-Hydroxydodecanoyl-[acyl-carrier protein] => trans-Dodec-2-enoyl-[acp]. (3R)-3-Hydroxydodecanoyl-[acyl-carrier protein] <=> trans-Dodec-2-enoyl-[acp] + H2O (R04965, EC 2.3.1.85). Catalysed by fatty acid synthase, animal type: 111268914, 111268918.
(20) trans-Dodec-2-enoyl-[acp] => Dodecanoyl-[acyl-carrier protein]. Dodecanoyl-[acyl-carrier protein] + NADP+ <=> trans-Dodec-2-enoyl-[acp] + NADPH + H+ (R04725, EC 2.3.1.85, 1.3.1.-). Catalysed by fatty acid synthase, animal type: 111268914, 111268918; mitochondrial enoyl-[acyl-carrier protein] reductase / trans-2-enoyl-CoA reductase: 111268616.
(21) Dodecanoyl-[acyl-carrier protein] + Malonyl-[acyl-carrier protein] => 3-Oxotetradecanoyl-[acp]. Dodecanoyl-[acyl-carrier protein] + Malonyl-[acyl-carrier protein] <=> 3-Oxotetradecanoyl-[acp] + CO2 + Acyl-carrier protein (R04726, EC 2.3.1.179, 2.3.1.85). Catalysed by fatty acid synthase, animal type: 111268914, 111268918; 3-oxoacyl-[acyl-carrier-protein] synthase II: 111260409, 111273359.
(22) 3-Oxotetradecanoyl-[acp] => (3R)-3-Hydroxytetradecanoyl-[acyl-carrier protein]. (3R)-3-Hydroxytetradecanoyl-[acyl-carrier protein] + NADP+ <=> 3-Oxotetradecanoyl-[acp] + NADPH + H+ (R04566, EC 2.3.1.85, 1.1.1.-). Catalysed by fatty acid synthase, animal type: 111268914, 111268918; carbonyl reductase 4 / 3-oxoacyl-[acyl-carrier protein] reductase beta subunit: 111268814.
(23) (3R)-3-Hydroxytetradecanoyl-[acyl-carrier protein] => trans-Tetradec-2-enoyl-[acp]. (3R)-3-Hydroxytetradecanoyl-[acyl-carrier protein] <=> trans-Tetradec-2-enoyl-[acp] + H2O (R04568, EC 2.3.1.85). Catalysed by fatty acid synthase, animal type: 111268914, 111268918.
(24) trans-Tetradec-2-enoyl-[acp] => Tetradecanoyl-[acp]. Tetradecanoyl-[acp] + NADP+ <=> trans-Tetradec-2-enoyl-[acp] + NADPH + H+ (R04967, EC 2.3.1.85, 1.3.1.-). Catalysed by fatty acid synthase, animal type: 111268914, 111268918; mitochondrial enoyl-[acyl-carrier protein] reductase / trans-2-enoyl-CoA reductase: 111268616.
(25) Tetradecanoyl-[acp] + Malonyl-[acyl-carrier protein] => 3-Oxohexadecanoyl-[acp]. Tetradecanoyl-[acp] + Malonyl-[acyl-carrier protein] <=> 3-Oxohexadecanoyl-[acp] + CO2 + Acyl-carrier protein (R04968, EC 2.3.1.179, 2.3.1.85). Catalysed by fatty acid synthase, animal type: 111268914, 111268918; 3-oxoacyl-[acyl-carrier-protein] synthase II: 111260409, 111273359.
(26) 3-Oxohexadecanoyl-[acp] => (3R)-3-Hydroxypalmitoyl-[acyl-carrier protein]. (3R)-3-Hydroxypalmitoyl-[acyl-carrier protein] + NADP+ <=> 3-Oxohexadecanoyl-[acp] + NADPH + H+ (R04543, EC 2.3.1.85, 1.1.1.-). Catalysed by fatty acid synthase, animal type: 111268914, 111268918; carbonyl reductase 4 / 3-oxoacyl-[acyl-carrier protein] reductase beta subunit: 111268814.
(27) (3R)-3-Hydroxypalmitoyl-[acyl-carrier protein] => trans-Hexadec-2-enoyl-[acp]. (3R)-3-Hydroxypalmitoyl-[acyl-carrier protein] <=> trans-Hexadec-2-enoyl-[acp] + H2O (R04544, EC 2.3.1.85). Catalysed by fatty acid synthase, animal type: 111268914, 111268918.
(28) trans-Hexadec-2-enoyl-[acp] => Hexadecanoyl-[acp]. Hexadecanoyl-[acp] + NADP+ <=> trans-Hexadec-2-enoyl-[acp] + NADPH + H+ (R04970, EC 2.3.1.85, 1.3.1.-). Catalysed by fatty acid synthase, animal type: 111268914, 111268918; mitochondrial enoyl-[acyl-carrier protein] reductase / trans-2-enoyl-CoA reductase: 111268616.

## Reaction sequence 2
(1) Palmitoyl-CoA => trans-Hexadec-2-enoyl-CoA. Palmitoyl-CoA + FAD <=> trans-Hexadec-2-enoyl-CoA + FADH2 (R01279, EC 1.3.3.6, 1.3.8.7, 1.3.8.9). Catalysed by acyl-CoA oxidase: 111263063, ACOX1 (111264924); acyl-CoA dehydrogenase: Mcad (111270119); very long chain acyl-CoA dehydrogenase: Acadvl (111270259).
(2) trans-Hexadec-2-enoyl-CoA <=> (S)-3-Hydroxyhexadecanoyl-CoA. (S)-3-Hydroxyhexadecanoyl-CoA <=> trans-Hexadec-2-enoyl-CoA + H2O (R04738, EC 4.2.1.17). Catalysed by enoyl-CoA hydratase: 111267818; enoyl-CoA hydratase / long-chain 3-hydroxyacyl-CoA dehydrogenase: Mtpalpha (111259811).
(3) (S)-3-Hydroxyhexadecanoyl-CoA <=> 3-Oxopalmitoyl-CoA. (S)-3-Hydroxyhexadecanoyl-CoA + NAD+ <=> 3-Oxopalmitoyl-CoA + NADH + H+ (R04737, EC 1.1.1.211, 1.1.1.35). Catalysed by 3-hydroxyacyl-CoA dehydrogenase: 111271387; enoyl-CoA hydratase / long-chain 3-hydroxyacyl-CoA dehydrogenase: Mtpalpha.
(4) 3-Oxopalmitoyl-CoA <=> Tetradecanoyl-CoA + Acetyl-CoA. Tetradecanoyl-CoA + Acetyl-CoA <=> CoA + 3-Oxopalmitoyl-CoA (R03991, EC 2.3.1.16). Catalysed by acetyl-CoA acyltransferase 2: yip2 (111258746); acetyl-CoA acyltransferase: Mtpbeta (111259814).
(5) Tetradecanoyl-CoA => trans-Tetradec-2-enoyl-CoA. Tetradecanoyl-CoA + FAD <=> trans-Tetradec-2-enoyl-CoA + FADH2 (R03990, EC 1.3.3.6, 1.3.8.7, 1.3.8.9). Catalysed by acyl-CoA oxidase: 111263063, ACOX1; acyl-CoA dehydrogenase: Mcad; very long chain acyl-CoA dehydrogenase: Acadvl.
(6) trans-Tetradec-2-enoyl-CoA <=> (S)-3-Hydroxytetradecanoyl-CoA. (S)-3-Hydroxytetradecanoyl-CoA <=> trans-Tetradec-2-enoyl-CoA + H2O (R04740, EC 4.2.1.17). Catalysed by enoyl-CoA hydratase: 111267818; enoyl-CoA hydratase / long-chain 3-hydroxyacyl-CoA dehydrogenase: Mtpalpha.
(7) (S)-3-Hydroxytetradecanoyl-CoA <=> 3-Oxotetradecanoyl-CoA. (S)-3-Hydroxytetradecanoyl-CoA + NAD+ <=> 3-Oxotetradecanoyl-CoA + NADH (R04739, EC 1.1.1.211, 1.1.1.35). Catalysed by 3-hydroxyacyl-CoA dehydrogenase: 111271387; enoyl-CoA hydratase / long-chain 3-hydroxyacyl-CoA dehydrogenase: Mtpalpha.
(8) 3-Oxotetradecanoyl-CoA <=> Lauroyl-CoA + Acetyl-CoA. Lauroyl-CoA + Acetyl-CoA <=> CoA + 3-Oxotetradecanoyl-CoA (R03858, EC 2.3.1.16). Catalysed by acetyl-CoA acyltransferase 2: yip2; acetyl-CoA acyltransferase: Mtpbeta.
(9) Lauroyl-CoA => 2-trans-Dodecenoyl-CoA. Lauroyl-CoA + FAD <=> 2-trans-Dodecenoyl-CoA + FADH2 (R03857, EC 1.3.3.6, 1.3.8.7). Catalysed by acyl-CoA oxidase: 111263063, ACOX1; acyl-CoA dehydrogenase: Mcad.
(10) 2-trans-Dodecenoyl-CoA <=> (S)-3-Hydroxydodecanoyl-CoA. (S)-3-Hydroxydodecanoyl-CoA <=> 2-trans-Dodecenoyl-CoA + H2O (R04170, EC 4.2.1.17). Catalysed by enoyl-CoA hydratase: 111267818; enoyl-CoA hydratase / long-chain 3-hydroxyacyl-CoA dehydrogenase: Mtpalpha.
(11) (S)-3-Hydroxydodecanoyl-CoA <=> 3-Oxododecanoyl-CoA. (S)-3-Hydroxydodecanoyl-CoA + NAD+ <=> 3-Oxododecanoyl-CoA + NADH + H+ (R04741, EC 1.1.1.211, 1.1.1.35). Catalysed by 3-hydroxyacyl-CoA dehydrogenase: 111271387; enoyl-CoA hydratase / long-chain 3-hydroxyacyl-CoA dehydrogenase: Mtpalpha.
(12) 3-Oxododecanoyl-CoA <=> Decanoyl-CoA + Acetyl-CoA. Decanoyl-CoA + Acetyl-CoA <=> CoA + 3-Oxododecanoyl-CoA (R04742, EC 2.3.1.16). Catalysed by acetyl-CoA acyltransferase 2: yip2; acetyl-CoA acyltransferase: Mtpbeta.
(13) Decanoyl-CoA => trans-Dec-2-enoyl-CoA. Decanoyl-CoA + FAD <=> trans-Dec-2-enoyl-CoA + FADH2 (R04754, EC 1.3.3.6, 1.3.8.7). Catalysed by acyl-CoA oxidase: 111263063, ACOX1; acyl-CoA dehydrogenase: Mcad.
(14) trans-Dec-2-enoyl-CoA <=> (S)-Hydroxydecanoyl-CoA. (S)-Hydroxydecanoyl-CoA <=> trans-Dec-2-enoyl-CoA + H2O (R04744, EC 4.2.1.17). Catalysed by enoyl-CoA hydratase: 111267818; enoyl-CoA hydratase / long-chain 3-hydroxyacyl-CoA dehydrogenase: Mtpalpha.
(15) (S)-Hydroxydecanoyl-CoA <=> 3-Oxodecanoyl-CoA. (S)-Hydroxydecanoyl-CoA + NAD+ <=> 3-Oxodecanoyl-CoA + NADH + H+ (R04743, EC 1.1.1.211, 1.1.1.35). Catalysed by 3-hydroxyacyl-CoA dehydrogenase: 111271387; enoyl-CoA hydratase / long-chain 3-hydroxyacyl-CoA dehydrogenase: Mtpalpha.
(16) 3-Oxodecanoyl-CoA <=> Octanoyl-CoA + Acetyl-CoA. Octanoyl-CoA + Acetyl-CoA <=> CoA + 3-Oxodecanoyl-CoA (R03778, EC 2.3.1.16). Catalysed by acetyl-CoA acyltransferase 2: yip2; acetyl-CoA acyltransferase: Mtpbeta.
(17) Octanoyl-CoA => trans-Oct-2-enoyl-CoA. Octanoyl-CoA + FAD <=> trans-Oct-2-enoyl-CoA + FADH2 (R03777, EC 1.3.3.6, 1.3.8.7). Catalysed by acyl-CoA oxidase: 111263063, ACOX1; acyl-CoA dehydrogenase: Mcad.
(18) trans-Oct-2-enoyl-CoA <=> (S)-3-Hydroxyoctanoyl-CoA. (S)-3-Hydroxyoctanoyl-CoA <=> trans-Oct-2-enoyl-CoA + H2O (R04746, EC 4.2.1.17). Catalysed by enoyl-CoA hydratase: 111267818; enoyl-CoA hydratase / long-chain 3-hydroxyacyl-CoA dehydrogenase: Mtpalpha.
(19) (S)-3-Hydroxyoctanoyl-CoA <=> 3-Oxooctanoyl-CoA. (S)-3-Hydroxyoctanoyl-CoA + NAD+ <=> 3-Oxooctanoyl-CoA + NADH + H+ (R04745, EC 1.1.1.211, 1.1.1.35). Catalysed by 3-hydroxyacyl-CoA dehydrogenase: 111271387; enoyl-CoA hydratase / long-chain 3-hydroxyacyl-CoA dehydrogenase: Mtpalpha.
(20) 3-Oxooctanoyl-CoA <=> Hexanoyl-CoA + Acetyl-CoA. Hexanoyl-CoA + Acetyl-CoA <=> CoA + 3-Oxooctanoyl-CoA (R04747, EC 2.3.1.16). Catalysed by acetyl-CoA acyltransferase 2: yip2; acetyl-CoA acyltransferase: Mtpbeta.
(21) Hexanoyl-CoA => trans-Hex-2-enoyl-CoA. Hexanoyl-CoA + FAD <=> trans-Hex-2-enoyl-CoA + FADH2 (R04751, EC 1.3.3.6, 1.3.8.1, 1.3.8.7). Catalysed by acyl-CoA oxidase: 111263063, ACOX1; butyryl-CoA dehydrogenase: 111271955, Arc42 (111273009); acyl-CoA dehydrogenase: Mcad.
(22) trans-Hex-2-enoyl-CoA <=> (S)-Hydroxyhexanoyl-CoA. (S)-Hydroxyhexanoyl-CoA <=> trans-Hex-2-enoyl-CoA + H2O (R04749, EC 4.2.1.17). Catalysed by enoyl-CoA hydratase: 111267818; enoyl-CoA hydratase / long-chain 3-hydroxyacyl-CoA dehydrogenase: Mtpalpha.
(23) (S)-Hydroxyhexanoyl-CoA <=> 3-Oxohexanoyl-CoA. (S)-Hydroxyhexanoyl-CoA + NAD+ <=> 3-Oxohexanoyl-CoA + NADH + H+ (R04748, EC 1.1.1.211, 1.1.1.35). Catalysed by 3-hydroxyacyl-CoA dehydrogenase: 111271387; enoyl-CoA hydratase / long-chain 3-hydroxyacyl-CoA dehydrogenase: Mtpalpha.
(24) 3-Oxohexanoyl-CoA <=> Butanoyl-CoA + Acetyl-CoA. Acetyl-CoA + Butanoyl-CoA <=> CoA + 3-Oxohexanoyl-CoA (R01177, EC 2.3.1.16, 2.3.1.9). Catalysed by acetyl-CoA C-acetyltransferase: Acat1 (111264893), 111273353; acetyl-CoA acyltransferase 2: yip2; acetyl-CoA acyltransferase: Mtpbeta.
(25) Butanoyl-CoA <=> Crotonoyl-CoA. Butanoyl-CoA + FAD <=> FADH2 + Crotonoyl-CoA (R01175, EC 1.3.3.6, 1.3.8.1, 1.3.8.7). Catalysed by acyl-CoA oxidase: 111263063, ACOX1; butyryl-CoA dehydrogenase: 111271955, Arc42; acyl-CoA dehydrogenase: Mcad.
(26) Crotonoyl-CoA <=> (S)-3-Hydroxybutanoyl-CoA. (S)-3-Hydroxybutanoyl-CoA <=> Crotonoyl-CoA + H2O (R03026, EC 4.2.1.17). Catalysed by enoyl-CoA hydratase: 111267818; enoyl-CoA hydratase / long-chain 3-hydroxyacyl-CoA dehydrogenase: Mtpalpha.
(27) (S)-3-Hydroxybutanoyl-CoA <=> Acetoacetyl-CoA. (S)-3-Hydroxybutanoyl-CoA + NAD+ <=> Acetoacetyl-CoA + NADH + H+ (R01975, EC 1.1.1.35). Catalysed by 3-hydroxyacyl-CoA dehydrogenase: 111271387.
(28) Acetoacetyl-CoA <=> Acetyl-CoA. 2 Acetyl-CoA <=> CoA + Acetoacetyl-CoA (R00238, EC 2.3.1.16, 2.3.1.9). Catalysed by acetyl-CoA C-acetyltransferase: Acat1, 111273353; acetyl-CoA acyltransferase 2: yip2; acetyl-CoA acyltransferase: Mtpbeta.

## Reaction sequence 3
(1) Acyl-CoA + Acetyl-CoA => 3-Oxoacyl-CoA. Acyl-CoA + Acetyl-CoA <=> CoA + 3-Oxoacyl-CoA (R00391, EC 2.3.1.16). Catalysed by acetyl-CoA acyltransferase 2: yip2; acetyl-CoA acyltransferase: Mtpbeta.
(2) 3-Oxoacyl-CoA => (3S)-3-Hydroxyacyl-CoA. (3S)-3-Hydroxyacyl-CoA + NAD+ <=> 3-Oxoacyl-CoA + NADH + H+ (R01778, EC 1.1.1.211, 1.1.1.35). Catalysed by 3-hydroxyacyl-CoA dehydrogenase: 111271387; enoyl-CoA hydratase / long-chain 3-hydroxyacyl-CoA dehydrogenase: Mtpalpha.
(3) (3S)-3-Hydroxyacyl-CoA => trans-2,3-Dehydroacyl-CoA. (3S)-3-Hydroxyacyl-CoA <=> trans-2,3-Dehydroacyl-CoA + H2O (R02685, EC 4.2.1.17). Catalysed by enoyl-CoA hydratase: 111267818; enoyl-CoA hydratase / long-chain 3-hydroxyacyl-CoA dehydrogenase: Mtpalpha.
(4) trans-2,3-Dehydroacyl-CoA => Acyl-CoA. Acyl-CoA + NADP+ <=> trans-2,3-Dehydroacyl-CoA + NADPH + H+ (R07162, EC 1.3.1.38). Catalysed by mitochondrial enoyl-[acyl-carrier protein] reductase / trans-2-enoyl-CoA reductase: 111268616.
(5) From the substrate of step 1: Butanoyl-CoA + Acetyl-CoA <=> 3-Oxohexanoyl-CoA. Reaction R01177 (Acat1, 111273353, yip2, Mtpbeta), as in step 24 of reaction sequence 2.
(6) 3-Oxohexanoyl-CoA <=> (S)-Hydroxyhexanoyl-CoA. Reaction R04748 (111271387, Mtpalpha), as in step 23 of reaction sequence 2.
(7) (S)-Hydroxyhexanoyl-CoA <=> trans-Hex-2-enoyl-CoA. Reaction R04749 (111267818, Mtpalpha), as in step 22 of reaction sequence 2.
(8) trans-Hex-2-enoyl-CoA => Hexanoyl-CoA. trans-Hex-2-enoyl-CoA + NADPH + H+ <=> Hexanoyl-CoA + NADP+ (R06985, EC 1.3.1.38). Catalysed by mitochondrial enoyl-[acyl-carrier protein] reductase / trans-2-enoyl-CoA reductase: 111268616.
(9) Hexanoyl-CoA + Acetyl-CoA <=> 3-Oxooctanoyl-CoA. Reaction R04747 (yip2, Mtpbeta), as in step 20 of reaction sequence 2.
(10) 3-Oxooctanoyl-CoA <=> (S)-3-Hydroxyoctanoyl-CoA. Reaction R04745 (111271387, Mtpalpha), as in step 19 of reaction sequence 2.
(11) (S)-3-Hydroxyoctanoyl-CoA <=> trans-Oct-2-enoyl-CoA. Reaction R04746 (111267818, Mtpalpha), as in step 18 of reaction sequence 2.
(12) trans-Oct-2-enoyl-CoA => Octanoyl-CoA. Octanoyl-CoA + NADP+ <=> trans-Oct-2-enoyl-CoA + NADPH + H+ (R03776, EC 1.3.1.38). Catalysed by mitochondrial enoyl-[acyl-carrier protein] reductase / trans-2-enoyl-CoA reductase: 111268616.
(13) Octanoyl-CoA + Acetyl-CoA <=> 3-Oxodecanoyl-CoA. Reaction R03778 (yip2, Mtpbeta), as in step 16 of reaction sequence 2.
(14) 3-Oxodecanoyl-CoA <=> (S)-Hydroxydecanoyl-CoA. Reaction R04743 (111271387, Mtpalpha), as in step 15 of reaction sequence 2.
(15) (S)-Hydroxydecanoyl-CoA <=> trans-Dec-2-enoyl-CoA. Reaction R04744 (111267818, Mtpalpha), as in step 14 of reaction sequence 2.
(16) trans-Dec-2-enoyl-CoA => Decanoyl-CoA. Decanoyl-CoA + NADP+ <=> trans-Dec-2-enoyl-CoA + NADPH + H+ (R04753, EC 1.3.1.38). Catalysed by mitochondrial enoyl-[acyl-carrier protein] reductase / trans-2-enoyl-CoA reductase: 111268616.
(17) Decanoyl-CoA + Acetyl-CoA <=> 3-Oxododecanoyl-CoA. Reaction R04742 (yip2, Mtpbeta), as in step 12 of reaction sequence 2.
(18) 3-Oxododecanoyl-CoA <=> (S)-3-Hydroxydodecanoyl-CoA. Reaction R04741 (111271387, Mtpalpha), as in step 11 of reaction sequence 2.
(19) (S)-3-Hydroxydodecanoyl-CoA <=> 2-trans-Dodecenoyl-CoA. Reaction R04170 (111267818, Mtpalpha), as in step 10 of reaction sequence 2.
(20) 2-trans-Dodecenoyl-CoA => Lauroyl-CoA. Lauroyl-CoA + NADP+ <=> 2-trans-Dodecenoyl-CoA + NADPH + H+ (R03856, EC 1.3.1.38). Catalysed by mitochondrial enoyl-[acyl-carrier protein] reductase / trans-2-enoyl-CoA reductase: 111268616.
(21) Lauroyl-CoA + Acetyl-CoA <=> 3-Oxotetradecanoyl-CoA. Reaction R03858 (yip2, Mtpbeta), as in step 8 of reaction sequence 2.
(22) 3-Oxotetradecanoyl-CoA <=> (S)-3-Hydroxytetradecanoyl-CoA. Reaction R04739 (111271387, Mtpalpha), as in step 7 of reaction sequence 2.
(23) (S)-3-Hydroxytetradecanoyl-CoA <=> trans-Tetradec-2-enoyl-CoA. Reaction R04740 (111267818, Mtpalpha), as in step 6 of reaction sequence 2.
(24) trans-Tetradec-2-enoyl-CoA => Tetradecanoyl-CoA. Tetradecanoyl-CoA + NADP+ <=> trans-Tetradec-2-enoyl-CoA + NADPH + H+ (R03989, EC 1.3.1.38). Catalysed by mitochondrial enoyl-[acyl-carrier protein] reductase / trans-2-enoyl-CoA reductase: 111268616.
(25) Tetradecanoyl-CoA + Acetyl-CoA <=> 3-Oxopalmitoyl-CoA. Reaction R03991 (yip2, Mtpbeta), as in step 4 of reaction sequence 2.
(26) 3-Oxopalmitoyl-CoA <=> (S)-3-Hydroxyhexadecanoyl-CoA. Reaction R04737 (111271387, Mtpalpha), as in step 3 of reaction sequence 2.
(27) (S)-3-Hydroxyhexadecanoyl-CoA <=> trans-Hexadec-2-enoyl-CoA. Reaction R04738 (111267818, Mtpalpha), as in step 2 of reaction sequence 2.
(28) trans-Hexadec-2-enoyl-CoA => Palmitoyl-CoA. Palmitoyl-CoA + NADP+ <=> trans-Hexadec-2-enoyl-CoA + NADPH + H+ (R01278, EC 1.3.1.38). Catalysed by mitochondrial enoyl-[acyl-carrier protein] reductase / trans-2-enoyl-CoA reductase: 111268616.

## Reaction sequence 4
(1) Acetyl-CoA => Malonyl-CoA. ATP + Acetyl-CoA + HCO3- <=> ADP + Orthophosphate + Malonyl-CoA (R00742, EC 6.4.1.2). Catalysed by acetyl-CoA carboxylase / biotin carboxylase 1: ACC (111263061).
(2) Malonyl-CoA => Malonyl-[acyl-carrier protein]. Malonyl-CoA + Acyl-carrier protein <=> CoA + Malonyl-[acyl-carrier protein] (R01626, EC 2.3.1.39, 2.3.1.85). Catalysed by [acyl-carrier-protein] S-malonyltransferase: beg (111272004); fatty acid synthase, animal type: 111268914, 111268918.
(3) From the substrate of step 1: Acetyl-CoA => Acetyl-[acyl-carrier protein]. Acetyl-CoA + Acyl-carrier protein <=> CoA + Acetyl-[acyl-carrier protein] (R01624, EC 2.3.1.85). Catalysed by fatty acid synthase, animal type: 111268914, 111268918.
(4) Acetyl-[acyl-carrier protein] + Malonyl-[acyl-carrier protein] => Acetoacetyl-[acp]. Reaction R04355 (111268914, 111268918, 111260409, 111273359), as in step 1 of reaction sequence 1.

## Reaction sequence 5 (genes listed for only part of it)
(1) (6Z,9Z,12Z,15Z,18Z,21Z)-Tetracosahexaenoyl-CoA => (2E,6Z,9Z,12Z,15Z,18Z,21Z)-Tetracosaheptaenoyl-CoA. (6Z,9Z,12Z,15Z,18Z,21Z)-Tetracosahexaenoyl-CoA + Oxygen <=> (2E,6Z,9Z,12Z,15Z,18Z,21Z)-Tetracosaheptaenoyl-CoA + Hydrogen peroxide (R07934, EC 1.3.3.6). Catalysed by acyl-CoA oxidase: 111263063, ACOX1.
(2) (2E,6Z,9Z,12Z,15Z,18Z,21Z)-Tetracosaheptaenoyl-CoA => (3R,6Z,9Z,12Z,15Z,18Z,21Z)-3-Hydroxytetracosahexaenoyl-CoA. Reaction R07935. No gene is listed for this step.
(3) (3R,6Z,9Z,12Z,15Z,18Z,21Z)-3-Hydroxytetracosahexaenoyl-CoA => (6Z,9Z,12Z,15Z,18Z,21Z)-3-Oxotetracosahexaenoyl-CoA. Reaction R07936. No gene is listed for this step.
(4) (6Z,9Z,12Z,15Z,18Z,21Z)-3-Oxotetracosahexaenoyl-CoA => (4Z,7Z,10Z,13Z,16Z,19Z)-Docosahexaenoyl-CoA. (4Z,7Z,10Z,13Z,16Z,19Z)-Docosahexaenoyl-CoA + Acetyl-CoA <=> CoA + (6Z,9Z,12Z,15Z,18Z,21Z)-3-Oxotetracosahexaenoyl-CoA (R07937, EC 2.3.1.176). Catalysed by sterol carrier protein 2: 111269448.
(5) New starting compound: (6Z,9Z,12Z,15Z,18Z)-Tetracosapentaenoyl-CoA => (2E,6Z,9Z,12Z,15Z,18Z)-Tetracosahexaenoyl-CoA. (6Z,9Z,12Z,15Z,18Z)-Tetracosapentaenoyl-CoA + Oxygen <=> (2E,6Z,9Z,12Z,15Z,18Z)-Tetracosahexaenoyl-CoA + Hydrogen peroxide (R07950, EC 1.3.3.6). Catalysed by acyl-CoA oxidase: 111263063, ACOX1.
(6) (2E,6Z,9Z,12Z,15Z,18Z)-Tetracosahexaenoyl-CoA => (3R,6Z,9Z,12Z,15Z,18Z)-3-Hydroxytetracosapentaenoyl-CoA. Reaction R07951. No gene is listed for this step.
(7) (3R,6Z,9Z,12Z,15Z,18Z)-3-Hydroxytetracosapentaenoyl-CoA => (6Z,9Z,12Z,15Z,18Z)-3-Oxotetracosapentaenoyl-CoA. Reaction R07952. No gene is listed for this step.
(8) (6Z,9Z,12Z,15Z,18Z)-3-Oxotetracosapentaenoyl-CoA => (4Z,7Z,10Z,13Z,16Z)-Docosapentaenoyl-CoA. (4Z,7Z,10Z,13Z,16Z)-Docosapentaenoyl-CoA + Acetyl-CoA <=> CoA + (6Z,9Z,12Z,15Z,18Z)-3-Oxotetracosapentaenoyl-CoA (R07953, EC 2.3.1.176). Catalysed by sterol carrier protein 2: 111269448.

## Further reactions
  Hexadecanoic acid => Palmitoyl-CoA. ATP + Hexadecanoic acid + CoA <=> AMP + Palmitoyl-CoA + Diphosphate (R01280, EC 6.2.1.3). Catalysed by long-chain-fatty-acid---CoA ligase: 111261088, 111261421, 111264063, 111264250, 111264795, 111265219, 111267434, 111267656, 111269905, 111273962, 111273963.
  Hexadecanoyl-[acp] => Hexadecanoic acid. Hexadecanoyl-[acp] + H2O <=> Acyl-carrier protein + Hexadecanoic acid (R01706, EC 2.3.1.85). Catalysed by fatty acid synthase, animal type: 111268914, 111268918.
  Hexadecanoyl-[acp] => 3-Oxostearoyl-[acp]. Hexadecanoyl-[acp] + Malonyl-[acyl-carrier protein] <=> 3-Oxostearoyl-[acp] + Acyl-carrier protein + CO2 (R07762, EC 2.3.1.179, 2.3.1.199). Catalysed by 3-oxoacyl-[acyl-carrier-protein] synthase II: 111260409, 111273359; elongation of very long chain fatty acids protein 6: Baldspot (111271975).
  Palmitoyl-CoA => Hexadecanoic acid. Palmitoyl-CoA + H2O <=> CoA + Hexadecanoic acid (R01274, EC 3.1.2.22). Catalysed by palmitoyl-protein thioesterase: 111259151.
  Palmitoyl-CoA => 3-Oxostearoyl-CoA. Malonyl-CoA + Palmitoyl-CoA <=> 3-Oxostearoyl-CoA + CoA + CO2 (R07758, EC 2.3.1.199). Catalysed by elongation of very long chain fatty acids protein 6: Baldspot.
  3-Oxostearoyl-CoA => 3-Hydroxyoctadecanoyl-CoA. 3-Oxostearoyl-CoA + NADPH + H+ <=> 3-Hydroxyoctadecanoyl-CoA + NADP+ (R07759, EC 1.1.1.330). Catalysed by 17beta-estradiol 17-dehydrogenase / very-long-chain 3-oxoacyl-CoA reductase: 111263446.
  3-Hydroxyoctadecanoyl-CoA => (2E)-Octadecenoyl-CoA. 3-Hydroxyoctadecanoyl-CoA <=> (2E)-Octadecenoyl-CoA + H2O (R07760, EC 4.2.1.134). Catalysed by very-long-chain (3R)-3-hydroxyacyl-CoA dehydratase: Hacd2 (111267677), Hacd1 (111267956).
  (2E)-Octadecenoyl-CoA => Stearoyl-CoA. (2E)-Octadecenoyl-CoA + NADPH + H+ <=> Stearoyl-CoA + NADP+ (R07761, EC 1.3.1.93). Catalysed by very-long-chain enoyl-CoA reductase: Sc2 (111269559).
  Links Stearoyl-CoA and Oleoyl-CoA. Stearoyl-CoA + 2 Ferrocytochrome b5 + Oxygen + 2 H+ <=> Oleoyl-CoA + 2 Ferricytochrome b5 + 2 H2O (R02222, EC 1.14.19.1). Catalysed by stearoyl-CoA desaturase (Delta-9 desaturase): 111261269, 111261458, 111263382, 111267080, 111272485, 111272663, 111274012.
  L-Palmitoylcarnitine => Palmitoyl-CoA. Palmitoyl-CoA + L-Carnitine <=> CoA + L-Palmitoylcarnitine (R01923, EC 2.3.1.21). Catalysed by carnitine O-palmitoyltransferase 1, liver isoform: 111260683, whd (111267493); carnitine O-palmitoyltransferase 2: CPT2 (111264141).
  Malonate => Malonyl-CoA. ATP + Malonate + CoA <=> AMP + Diphosphate + Malonyl-CoA (R12300, EC 6.2.1.76, 6.2.1.-). Catalysed by malonyl-CoA/methylmalonyl-CoA synthetase: 111264832, 111267693.

## Other genes on the map
  111260873: elongation of very long chain fatty acids protein 2-like [K10205; EC 2.3.1.199]
  111261597: elongation of very long chain fatty acids protein 5-like [K10244; EC 2.3.1.199]
  111267022: elongation of very long chain fatty acids protein 5-like [K10244; EC 2.3.1.199]
  111272289: elongation of very long chain fatty acids protein 4-like isoform X1 [K10244; EC 2.3.1.199]
  111259707: elongation of very long chain fatty acids protein 1-like isoform X1 [K10247; EC 2.3.1.199]
  111265876: elongation of very long chain fatty acids protein 1-like isoform X1 [K10247; EC 2.3.1.199]
  111259184: elongation of very long chain fatty acids protein 4-like isoform X1 [K10249; EC 2.3.1.199]
  111261149: elongation of very long chain fatty acids protein AAEL008004-like [K10249; EC 2.3.1.199]
  111261407: elongation of very long chain fatty acids protein AAEL008004-like [K10249; EC 2.3.1.199]
  111261905: elongation of very long chain fatty acids protein 4-like [K10249; EC 2.3.1.199]
  111262758: elongation of very long chain fatty acids protein AAEL008004-like [K10249; EC 2.3.1.199]
  111266990: elongation of very long chain fatty acids protein 7-like [K10249; EC 2.3.1.199]
  111267023: elongation of very long chain fatty acids protein 4-like [K10249; EC 2.3.1.199]
  111267917: elongation of very long chain fatty acids protein AAEL008004-like isoform X1 [K10249; EC 2.3.1.199]
  111268524: elongation of very long chain fatty acids protein AAEL008004-like [K10249; EC 2.3.1.199]
  111269132: elongation of very long chain fatty acids protein 4-like [K10249; EC 2.3.1.199]
  111271235: elongation of very long chain fatty acids protein 7-like [K10249; EC 2.3.1.199]
  111263401: elongation of very long chain fatty acids protein 7-like [K10250; EC 2.3.1.199]
  111266212: elongation of very long chain fatty acids protein 7-like [K10250; EC 2.3.1.199]
  111271266: elongation of very long chain fatty acids protein 7-like isoform X1 [K10250; EC 2.3.1.199]
  111271709: estradiol 17-beta-dehydrogenase 8-like isoform X1 [K13370; EC 1.1.1.62, 1.1.1.239]

This pathway is Fatty acid metabolism - Varroa jacobsoni.
KEGG pathway vja01212
Class: Pathway map

## Modules complete in this genome
  beta-Oxidation, acyl-CoA synthesis (M00086)
  Fatty acid elongation in endoplasmic reticulum (M00415)
  Fatty acid biosynthesis, initiation (M00082)
  Fatty acid biosynthesis, elongation (M00083)
  Fatty acid elongation in mitochondria (M00085)
  beta-Oxidation (M00087)

## Related pathways
  Citrate cycle (TCA cycle)
